One subsystem of Psychrobacter_sp__A36_bc80__testmultiplegenomes_RAST_fbamodel_SEED_model (TheMEMOLab/SalmonMicrobialGenomeAtlas_SMGA), a genome-scale metabolic model of Psychrobacter sp.: 8 reactions and 7 genes.
The model file names no subsystems; reactions are grouped by the subsystem or pathway that their identifiers have in BiGG, VMH, KEGG or MetaCyc, so a group may be only a fragment of its pathway.

1. pyridoxine 5'-phosphate synthase, EC 2.6.99.2
   1-deoxy-D-xylulose5-phosphate + 3-Amino-2-oxopropyl phosphate → 2 H2O + Phosphate + H+ + Pyridoxine phosphate  (cytosol_0)
   Genes: Psychrobacter_sp._A36_bc80__testmultiplegenomes.RAST.CDS.295

2. Pyridoxine 5-phosphate:oxygen oxidoreductase (deaminating), EC 1.4.3.5
   O2 + Pyridoxine phosphate → Pyridoxal phosphate + H2O2  (cytosol_0)
   Genes: Psychrobacter_sp._A36_bc80__testmultiplegenomes.RAST.CDS.2890

3. Pyridoxamine-5'-phosphate:oxygen oxidoreductase (deaminating), EC 1.4.3.5
   H2O + O2 + Pyridoxamine phosphate → NH3 + Pyridoxal phosphate + H2O2  (cytosol_0)
   Genes: Psychrobacter_sp._A36_bc80__testmultiplegenomes.RAST.CDS.2890

4. NAD-dependent threonine 4-phosphate dehydrogenase, EC 1.1.1.262
   NAD + 4-(Phosphonooxy)-threonine ⇌ NADH + H+ + 2-Amino-3-oxo-4-phosphonooxybutyrate  (cytosol_0)
   Genes: Psychrobacter_sp._A36_bc80__testmultiplegenomes.RAST.CDS.2777 or Psychrobacter_sp._A36_bc80__testmultiplegenomes.RAST.CDS.2776

5. 4-phospho-D-erythronate:NAD+ 2-oxidoreductase, EC 1.1.1.290
   NAD + 4-Phosphoerythronate ⇌ NADH + H+ + 2-Oxo-3-hydroxy-4-phosphobutanoate  (cytosol_0)
   Genes: Psychrobacter_sp._A36_bc80__testmultiplegenomes.RAST.CDS.170

6. O-Phospho-4-hydroxy-L-threonine:2-oxoglutarate aminotransferase, EC 2.6.1.52
   2-Oxoglutarate + 4-(Phosphonooxy)-threonine ⇌ L-Glutamate + 2-Oxo-3-hydroxy-4-phosphobutanoate  (cytosol_0)
   Genes: Psychrobacter_sp._A36_bc80__testmultiplegenomes.RAST.CDS.2739

7. O-Phospho-4-hydroxy-L-threonine phospho-lyase (adding water), EC 4.2.3.1
   H2O + 4-(Phosphonooxy)-threonine → Phosphate + 4-Hydroxy-L-threonine  (cytosol_0)
   Genes: Psychrobacter_sp._A36_bc80__testmultiplegenomes.RAST.CDS.710

8. ATP:pyridoxal 5'-phosphotransferase, EC 2.7.1.35
   Pyridoxal + ATP → Pyridoxal phosphate + ADP + H+  (cytosol_0)
   Genes: unknown gene

Genes: Psychrobacter_sp._A36_bc80__testmultiplegenomes.RAST.CDS.295, Psychrobacter_sp._A36_bc80__testmultiplegenomes.RAST.CDS.2890, Psychrobacter_sp._A36_bc80__testmultiplegenomes.RAST.CDS.2777, Psychrobacter_sp._A36_bc80__testmultiplegenomes.RAST.CDS.2776, Psychrobacter_sp._A36_bc80__testmultiplegenomes.RAST.CDS.170, Psychrobacter_sp._A36_bc80__testmultiplegenomes.RAST.CDS.710, Psychrobacter_sp._A36_bc80__testmultiplegenomes.RAST.CDS.2739

Subsystem: Vitamin B6 metabolism